Inositol phosphate metabolism in Streptococcus agalactiae LMG 15090
Subsystem of AGORA2 Streptococcus agalactiae LMG 15090, a genome-scale metabolic model of Streptococcus agalactiae LMG 15090, version 2.01. It holds 6 reactions and 5 genes.

- ATP + myo-inositol 1,3,4,6-tetrakisphosphate(8-) -> ADP + H+ + myo-inositol 1,3,4,5,6-pentakisphosphate(10-) in the cytosol. ATP:1D-Myo-Inositol-1, 3, 4, 6-Tetrakisphosphate 5-Phosphotransferase (EC 2.7.1.140), encoded by SAG0086_RS119380 or WP_000604245.1.
- H2O + myo-inositol hexakisphosphate(12-) <-> myo-inositol 1,3,4,5,6-pentakisphosphate(10-) + phosphate in the cytosol. myo-Inositol-hexakisphosphate 6-phosphohydrolase, encoded by SAG0086_RS120480.
- H2O + 1D-myo-inositol 1-phosphate(2-) -> myo-inositol + phosphate in the cytosol. Myo-Inositol 1-Phosphatase (EC 3.1.3.25), encoded by SAG0086_RS111755.
- H2O + 1D-myo-inositol 3-phosphate(2-) -> myo-inositol + phosphate in the cytosol. Myo-Inositol 3-Phosphatase (EC 3.1.3.25), encoded by SAG0086_RS111755.
- H2O + 1D-myo-inositol 4-phosphate(2-) -> myo-inositol + phosphate in the cytosol. Myo-Inositol 4-Phosphatase (EC 3.1.3.25), encoded by SAG0086_RS111755.
- ATP + 1-phosphatidyl-1D-myo-inositol 4-phosphate(3-) <-> ADP + H+ + phosphatidylinositol 4,5-bisphosphate in the cytosol. ATP:1-phosphatidyl-1D-myo-inositol-4-phosphate 5-phosphotransferase, encoded by QOR44_RS03075.